One subsystem of YK0002 (franciscozorrilla/melanie_screen_GEMs), a genome-scale metabolic model of an organism or community that the file does not name: 12 reactions and 9 genes.
The model file names no subsystems; reactions are grouped by the subsystem or pathway that their identifiers have in BiGG, VMH, KEGG or MetaCyc, so a group may be only a fragment of its pathway.

reaction | equation | compartment | EC | gene rule | PMID
Aldehyde dehydrogenase  aminoacetaldehyde  NAD | H2O + NAD+ + Aminoacetaldehyde -> Glycine + H+ + NADH | cytosol | - | - | -
Arabinose reductase | L-Arabinose + H+ + NADPH <-> NADP+ + L Arabinitol | cytosol | 1.1.1.2, 1.1.1.21 | NZ_CP030105_1_2431 | -
Beta glucosidase  cellobiose | H2O + Cellobiose -> 2 D-Glucose | extracellular space | 3.2.1.21, 3.2.1.74 | NZ_CP030105_1_2527 | -
Beta glucosidase  methyl alpha D glucoside | H2O + Alpha Methyl D glucoside -> D-Glucose + Methanol | extracellular space | 3.2.1.21 | NZ_CP030105_1_2527 | -
Beta glucosidase | H2O + Beta Methylglucoside -> D-Glucose + Methanol | extracellular space | 3.2.1.21 | NZ_CP030105_1_2527 | -
Glyoxalate carboligase | 2 Glyoxylate + H+ -> CO2 + 2 Hydroxy 3 oxopropanoate | cytosol | 4.1.1.47 | NZ_CP030105_1_2583 | -
2 hydroxy 3 oxopropionate reductase  NAD | (R)-Glycerate + NAD+ <-> H+ + NADH + 2 Hydroxy 3 oxopropanoate | cytosol | 1.1.1, 1.1.1.60 | NZ_CP030105_1_1754 | -
Gluconokinase | ATP + D Gluconate -> 6-Phospho-D-gluconate + ADP + H+ | cytosol | 2.7.1.12 | NZ_CP030105_1_664 | -
Inositol catabolic reactions  lumped | ATP + 2-Inosose -> ADP + Dihydroxyacetone phosphate + 2 H+ + Malonate semialdehyde | cytosol | - | NZ_CP030105_1_2955 | -
Maltodextrin glucosidase  dextrin | 2 H2O + Dextrin -> 2 D-Glucose | cytosol | - | NZ_CP030105_1_1645 | -
B phosphoglucomutase | Beta D glucose 6 phosphate <-> Beta D Glucose 1 phosphate | cytosol | 5.4.2.6 | NZ_CP030105_1_2699 | -
Salicin 6 phosphate glucohydrolase | H2O + Salicin 6-phosphate -> D-Glucose 6-phosphate + 2 Hydroxymethyl phenol | cytosol | 3.2.1.86 | NZ_CP030105_1_1937 | -

Subsystem: Carbohydrates and related molecules